16bestgem Ectocarpus sp7: urate conversion to allantoin I
Organism: Ectocarpus
3 reactions and 5 genes.

1. Urate:oxygen oxidoreductase
   urate + dioxygen + H2O → (S)-5-hydroxyisourate + hydrogen peroxide  (cytosol)
   Genes: (Ec_08_004650_1) or (Ec_06_002470_1)

2. 5-Hydroxyisourate amidohydrolase
   (S)-5-hydroxyisourate + H2O → (S)-2-oxo-4-hydroxy-4-carboxy-5-ureidoimidazoline + H+  (cytosol)
   Genes: (Ec_27_000670_2 and Ec_27_000670_1) or (Ec_00_003340_1)

3. rxn04456
   H+ + (S)-2-oxo-4-hydroxy-4-carboxy-5-ureidoimidazoline → (S)-(+)-allantoin + CO2  (cytosol)
   Genes: (Ec_27_000670_2 and Ec_27_000670_1) or (Ec_00_003340_1)

Genes: Ec_27_000670_2, Ec_27_000670_1, Ec_00_003340_1, Ec_08_004650_1, Ec_06_002470_1